Path2Models BMID000000141235: Penicillin and cephalosporin biosynthesis
Organism: Trichodesmium erythraeum (strain IMS101)
1 reaction and 1 gene.
The model assigns no subsystems; reactions are grouped by the KEGG pathway of their KEGG reaction, so a group may be only a fragment of its pathway. Arrows are two-way because the pipeline did not curate directions.

1. Penicillin hydrolase (MNXR60099_i), EC 3.5.2.6
   H2O + penicillin ⇌ penicilloic acid  (intracellular)
   Genes: Tery_3876